filtered-Reactions.tbl (DriesClose/Validation-PaRMMoSaHN): N-acetylglucosamine degradation I
Organism: an organism or community that the file does not name
4 reactions and 2 genes.

reaction | equation | compartment | EC | gene rule | PMID
N-Acetyl-D-glucosamine-6-phosphate amidohydrolase | H2O + N-Acetyl-D-glucosamine 6-phosphate -> Acetate + D-Glucosamine phosphate | cytosol | 3.5.1.25, 3.5.1.80 | BCPNCO_01080 | -
N-Acetyl-D-galactosamine 6-phosphate amidohydrolase | H2O + N-Acetyl-D-galactosamine 6-phosphate <-> Acetate + D-Galactosamine 6-phosphate | cytosol | 3.5.1.25, 3.5.1.80 | BCPNCO_01080 | -
D-glucosamine-6-phosphate aminohydrolase (ketol isomerizing) | H2O + D-Glucosamine phosphate -> NH3 + D-fructose-6-phosphate | cytosol | 3.5.99.6, 5.3.1.10 | BCPNCO_01075 | -
D-glucosamine-6-phosphate aminohydrolase (ketol isomerizing) | H2O + D-Glucosamine phosphate -> NH3 + 6-O-phosphonato-beta-D-fructofuranose | cytosol | 3.5.99.6, 5.3.1.10 | BCPNCO_01075 | -